B. fragilis H1 (complicatedZ/CGP): Histidine metabolism
Organism: an organism or community that the file does not name
15 reactions and 13 genes.
The model file names no subsystems; reactions are grouped by the subsystem or pathway that their identifiers have in BiGG, VMH, KEGG or MetaCyc, so a group may be only a fragment of its pathway.

1. 1-(5-phospho-D-ribosyl)-ATP:diphosphate phospho-alpha-D-ribosyl-transferase (rxn00789_c0), EC 2.4.2.17
   ATP + PRPP -> PPi + H+ + Phosphoribosyl-ATP  (cytosol)
   Genes: PNMNFOCC_02209

2. Phosphoribosyl-ATP pyrophosphohydrolase (rxn02834_c0), EC 3.6.1.31
   H2O + Phosphoribosyl-ATP -> PPi + 2 H+ + Phosphoribosyl-AMP  (cytosol)
   Genes: PNMNFOCC_04276

3. 1-(5-phospho-D-ribosyl)-AMP 1,6-hydrolase (rxn02835_c0), EC 3.5.4.19
   H2O + Phosphoribosyl-AMP <-> phosphoribosylformiminoaicar-phosphate  (cytosol)
   Genes: PNMNFOCC_04276

4. N-(5'-Phospho-D-ribosylformimino)-5-amino-1- (5''-phospho-D-ribosyl)-4-imidazolecarboxamide ketol-isomerase (rxn03175_c0), EC 5.3.1.16
   H+ + phosphoribosylformiminoaicar-phosphate <-> phosphoribulosylformimino-AICAR-phosphate  (cytosol)
   Genes: PNMNFOCC_04278

5. Imidazole-glycerol-3-phosphate synthase (rxn03135_c0), EC 2.4.2.-, 4.1.3.-, 4.3.2.10
   L-Glutamine + phosphoribulosylformimino-AICAR-phosphate -> L-Glutamate + 2 H+ + D-erythro-imidazol-glycerol-phosphate + AICAR  (cytosol)
   Genes: PNMNFOCC_04279 or PNMNFOCC_04277

6. 5-Formiminotetrahydrofolate:L-glutamate N-formiminotransferase (rxn01641_c0), EC 2.1.2.5
   L-Glutamate + 5-Formiminotetrahydrofolate <-> Tetrahydrofolate + N-Formimino-L-glutamate  (cytosol)
   Genes: PNMNFOCC_01254 or PNMNFOCC_01254

7. 5-Amino-2-oxopentanoate:2-oxoglutarate aminotransferase (rxn02320_c0), EC 2.6.1.9
   2-Oxoglutarate + L-histidinol-phosphate <-> L-Glutamate + imidazole acetol-phosphate  (cytosol)
   Genes: PNMNFOCC_02211

8. D-erythro-1-(Imidazol-4-yl)glycerol 3-phosphate hydro-lyase (rxn02473_c0), EC 4.2.1.19
   D-erythro-imidazol-glycerol-phosphate -> H2O + imidazole acetol-phosphate  (cytosol)
   Genes: PNMNFOCC_02212

9. 4-imidazolone-5-propanoate amidohydrolase (rxn01642_c0), EC 3.5.2.7
   H2O + H+ + 4-Imidazolone-5-propanoate -> N-Formimino-L-glutamate  (cytosol)
   Genes: PNMNFOCC_01255

10. 4,5-Dihydro-4-oxo-5-imidazolepropanoate hydro-lyase (rxn02085_c0), EC 4.2.1.49
   H+ + 4-Imidazolone-5-propanoate <-> H2O + Urocanate  (cytosol)
   Genes: PNMNFOCC_01253

11. L-Histidinol-phosphate phosphohydrolase (rxn02160_c0), EC 3.1.3.15
   H2O + L-histidinol-phosphate -> Phosphate + L-Histidinol  (cytosol)
   Genes: PNMNFOCC_02212

12. L-Histidinol:NAD+ oxidoreductase (rxn02159_c0), EC 1.1.1.23
   NAD + L-Histidinol <-> NADH + H+ + L-Histidinal  (cytosol)
   Genes: PNMNFOCC_02210

13. L-Histidinal:NAD+ oxidoreductase (rxn00863_c0), EC 1.1.1.23
   H2O + NAD + L-Histidinal -> NADH + 2 H+ + L-Histidine  (cytosol)
   Genes: PNMNFOCC_02210

14. L-histidine ammonia-lyase (urocanate-forming) (rxn00867_c0), EC 4.3.1.3
   L-Histidine -> NH3 + Urocanate  (cytosol)
   Genes: PNMNFOCC_01257

15. L-histidine carboxy-lyase (histamine-forming) (rxn00866_c0), EC 4.1.1.22, 4.1.1.28
   H+ + L-Histidine -> CO2 + Histamine  (cytosol)
   Genes: PNMNFOCC_03231

Genes: PNMNFOCC_01257, PNMNFOCC_02209, PNMNFOCC_02210, PNMNFOCC_01255, PNMNFOCC_01253, PNMNFOCC_01254, PNMNFOCC_02211, PNMNFOCC_02212, PNMNFOCC_04276, PNMNFOCC_04278, PNMNFOCC_04279, PNMNFOCC_04277, PNMNFOCC_03231